AGORA2 Campylobacter coli LMG 9854: Histidine metabolism
Organism: Campylobacter coli LMG 9854
15 reactions and 15 genes.

1. ATP phosphoribosyltransferase, EC 2.4.2.17
   ATP + 5-Phospho-alpha-D-ribose 1-diphosphate => Diphosphate + 1-(5-Phosphoribosyl)-ATP  (cytosol)
   Genes: 887302.3.1422_1.peg

2. phosphoribosyl-ATP pyrophosphatase, EC 3.6.1.31
   H2O + 1-(5-Phosphoribosyl)-ATP => H+ + Diphosphate + 1-(5-Phosphoribosyl)-AMP  (cytosol)
   Genes: 887302.3.1416_5_4.peg

3. phosphoribosyl-AMP cyclohydrolase, EC 3.5.4.19
   H2O + 1-(5-Phosphoribosyl)-AMP => 1-(5-Phosphoribosyl)-5-[(5-phosphoribosylamino)methylideneamino]imidazole-4-carboxamide  (cytosol)
   Genes: 887302.3.1416_5_4.peg

4. 1-(5-phosphoribosyl)-5-[(5-phosphoribosylamino)methylideneamino)imidazole-4-carboxamide isomerase, EC 5.3.1.16
   1-(5-Phosphoribosyl)-5-[(5-phosphoribosylamino)methylideneamino]imidazole-4-carboxamide <=> 5-[(5-phospho-1-deoxyribulos-1-ylamino)methylideneamino]-1-(5-phosphoribosyl)imidazole-4-carboxamide  (cytosol)
   Genes: 887302.3.1418_6.peg

5. Imidazole-glycerol-3-phosphate synthase, EC 2.4.2.-
   L-glutamine + 5-[(5-phospho-1-deoxyribulos-1-ylamino)methylideneamino]-1-(5-phosphoribosyl)imidazole-4-carboxamide => 5-Amino-1-(5-Phospho-D-ribosyl)imidazole-4-carboxamide + D-erythro-1-(Imidazol-4-yl)glycerol 3-phosphate + L-glutamate + H+  (cytosol)
   Genes: 887302.3.1313_7.peg or 887302.3.1419_7.peg

6. imidazoleglycerol-phosphate dehydratase, EC 4.2.1.19
   D-erythro-1-(Imidazol-4-yl)glycerol 3-phosphate => H2O + 3-(Imidazol-4-yl)-2-oxopropyl phosphate  (cytosol)
   Genes: 887302.3.1420_11_8.peg

7. Histidinol-phosphate aminotransferase (EC 2.6.1.9)
   2-Oxoglutarate + L-Histidinol phosphate <=> L-glutamate + 3-(Imidazol-4-yl)-2-oxopropyl phosphate  (cytosol)
   Genes: 887302.3.66_9.peg

8. formimidoylglutamase, EC 3.5.3.8
   N-Formimidoyl-L-glutamate + H2O + H+ => Formamide + L-glutamate  (cytosol)
   Genes: CCO75_RS06090

9. histidinol-phosphatase, EC 3.1.3.15
   H2O + L-Histidinol phosphate => L-Histidinol + phosphate  (cytosol)
   Genes: 887302.3.1420_11_8.peg

10. histidinol dehydrogenase, EC 1.1.1.23
   H2O + L-Histidinol + 2 NAD+ => 3 H+ + L-histidine + 2 NADH  (cytosol)
   Genes: 887302.3.1421_15.peg

11. L-histidinol:NAD+ oxidoreductase
   L-Histidinol + NAD+ <=> H+ + L-Histidinal + NADH  (cytosol)
   Genes: (hisD or CCO75_RS01805) or (hisD or CCO75_RS01805)

12. L-histidinal:NAD+ oxidoreductase
   H2O + L-Histidinal + NAD+ => 2 H+ + L-histidine + NADH  (cytosol)
   Genes: (hisD or CCO75_RS01805) or (hisD or CCO75_RS01805)

13. Imidazole Acetaldeyde Dehydrogenase, EC 1.2.1.3
   H2O + imidazole-4-acetaldehyde + NAD+ => 2 H+ + imidazol-4-ylacetate + NADH  (cytosol)
   Genes: aldA

14. iad[c] amidohydrolase, EC 3.5.1.4
   H2O + Indole-3-acetamide => indole-3-acetate + Ammonium  (cytosol)
   Genes: CCO75_RS05965 or CCO75_RS02215

15. N-Formyl-L-aspartate amidohydrolase
   H2O + N-Formyl-L-aspartate <=> L-aspartate + Formate  (cytosol)
   Genes: CCO75_RS02380